Metabolic pathways - Methylobacterium durans (part 5 of 7)
KEGG pathway mets01100
Organism: Methylobacterium durans (Prokaryotes > Bacteria > Alphaproteobacteria > Methylobacterium)
The steps and any description are KEGG's general ones. This genome's genes are matched to them by orthology.

Further reactions
- Hexanoyl-CoA <=> trans-Hex-2-enoyl-CoA. Hexanoyl-CoA + FAD <=> trans-Hex-2-enoyl-CoA + FADH2 (R04751, EC 1.3.8.7). Catalysed by acyl-CoA dehydrogenase: DK389_11940.
- (S)-Hydroxyhexanoyl-CoA <=> 3-Oxohexanoyl-CoA. (S)-Hydroxyhexanoyl-CoA + NAD+ <=> 3-Oxohexanoyl-CoA + NADH + H+ (R04748, EC 1.1.1.35). Catalysed by 3-hydroxyacyl-CoA dehydrogenase: DK389_12785.
- 3-Oxohexanoyl-CoA <=> Butanoyl-CoA + Acetyl-CoA. Acetyl-CoA + Butanoyl-CoA <=> CoA + 3-Oxohexanoyl-CoA (R01177, EC 2.3.1.9). Catalysed by acetyl-CoA C-acetyltransferase: DK389_11435, DK389_27750.
- Butanoyl-CoA <=> Crotonoyl-CoA. Butanoyl-CoA + FAD <=> FADH2 + Crotonoyl-CoA (R01175, EC 1.3.8.7). Catalysed by acyl-CoA dehydrogenase: DK389_11940.
- Crotonoyl-CoA <=> (S)-3-Hydroxybutanoyl-CoA. (S)-3-Hydroxybutanoyl-CoA <=> Crotonoyl-CoA + H2O (R03026, EC 4.2.1.150). Catalysed by short-chain-enoyl-CoA hydratase: DK389_12770.
- (S)-3-Hydroxybutanoyl-CoA <=> Acetoacetyl-CoA. (S)-3-Hydroxybutanoyl-CoA + NAD+ <=> Acetoacetyl-CoA + NADH + H+ (R01975, EC 1.1.1.35). Catalysed by 3-hydroxyacyl-CoA dehydrogenase: DK389_12785.
- Propenoyl-CoA <=> Propanoyl-CoA. Propanoyl-CoA + NADP+ <=> Propenoyl-CoA + NADPH + H+ (R00919, EC 1.3.1.-). Catalysed by acrylyl-CoA reductase (NADPH): DK389_01450.
- (3S)-Citramalyl-CoA <=> Acetyl-CoA + Pyruvate (R00237, EC 4.1.3.25). Catalysed by malyl-CoA/(S)-citramalyl-CoA lyase: DK389_15360, DK389_27325.
- 2-Hydroxymuconate <=> gamma-Oxalocrotonate (R03966, EC 5.3.2.6). Catalysed by 4-oxalocrotonate tautomerase: DK389_03350, DK389_27305.
- 2-Hydroxy-5-methyl-cis,cis-muconate <=> 2-Oxo-5-methyl-cis-muconate (R05389, EC 5.3.2.6). Catalysed by 4-oxalocrotonate tautomerase: DK389_03350, DK389_27305.
- 2-Oxoglutarate <=> L-Glutamate. L-Glutamate + NADP+ + H2O <=> 2-Oxoglutarate + Ammonia + NADPH + H+ (R00248, EC 1.4.1.13). Catalysed by glutamate synthase (NADPH) large chain: DK389_00215; glutamate synthase (NADPH) small chain: gltD (DK389_00210).
- 5'-Methylthioadenosine <=> 5-Methylthio-D-ribose. 5'-Methylthioadenosine + H2O <=> Adenine + 5-Methylthio-D-ribose (R01401, EC 3.2.2.9). Catalysed by adenosylhomocysteine nucleosidase: DK389_26930, DK389_26935.
- 5'-Methylthioadenosine <=> S-Methyl-5-thio-D-ribose 1-phosphate. 5'-Methylthioadenosine + Orthophosphate <=> Adenine + S-Methyl-5-thio-D-ribose 1-phosphate (R01402, EC 2.4.2.28). Catalysed by 5'-methylthioadenosine phosphorylase: DK389_00590; purine-nucleoside/S-methyl-5'-thioadenosine phosphorylase / adenosine deaminase: pgeF.
- S-Methyl-5-thio-D-ribose 1-phosphate <=> S-Methyl-5-thio-D-ribulose 1-phosphate (R04420, EC 5.3.1.23). Catalysed by methylthioribose-1-phosphate isomerase: mtnA (DK389_31585).
- Phosphoenolpyruvate <=> Pyruvate. ATP + Pyruvate <=> ADP + Phosphoenolpyruvate (R00200, EC 2.7.1.40). Catalysed by pyruvate kinase: pyk (DK389_04805), pyk (DK389_31365).
- 5-Oxopentanoate <=> Glutarate. 5-Oxopentanoate + NAD+ + H2O <=> Glutarate + NADH + H+ (R02401, EC 1.2.1.20). Catalysed by succinate-semialdehyde dehydrogenase / glutarate-semialdehyde dehydrogenase: DK389_08710.
- Glutaryl-CoA <=> Crotonoyl-CoA. Glutaryl-CoA + Electron-transferring flavoprotein <=> Crotonoyl-CoA + Reduced electron-transferring flavoprotein + CO2 (R02488, EC 1.3.8.6). Catalysed by glutaryl-CoA dehydrogenase: DK389_04500.
- D-Ribulose 1-phosphate <=> Glycerone phosphate. D-Ribulose 1-phosphate <=> Glycerone phosphate + Glycolaldehyde (R12696, EC 4.1.2.17). Catalysed by L-fuculose-phosphate aldolase: DK389_10585.
- Demethylmenaquinol <=> Menaquinol. Demethylmenaquinol + S-Adenosyl-L-methionine <=> Menaquinol + S-Adenosyl-L-homocysteine (R09736, EC 2.1.1.163). Catalysed by demethylmenaquinone methyltransferase / 2-methoxy-6-polyprenyl-1,4-benzoquinol methylase: DK389_01165.
- (3S)-3-Hydroxyadipyl-CoA <=> 3-Oxoadipyl-CoA. (3S)-3-Hydroxyadipyl-CoA + NAD+ <=> 3-Oxoadipyl-CoA + NADH + H+ (R06941, EC 1.1.1.157). Catalysed by 3-hydroxybutyryl-CoA dehydrogenase: DK389_15680.
- Coproporphyrin III <=> Fe-coproporphyrin III. Fe-coproporphyrin III + 2 H+ <=> Coproporphyrin III + Fe2+ (R11329, EC 4.99.1.9). Catalysed by protoporphyrin/coproporphyrin ferrochelatase: DK389_10845.
- (Z)-But-2-ene-1,2,3-tricarboxylate <=> (2S,3R)-3-Hydroxybutane-1,2,3-tricarboxylate. (2S,3R)-3-Hydroxybutane-1,2,3-tricarboxylate <=> (Z)-But-2-ene-1,2,3-tricarboxylate + H2O (R04425, EC 4.2.1.99). Catalysed by aconitate hydratase A / 2-methylisocitrate dehydratase: acnA.
- L-Leucine <=> 4-Methyl-2-oxopentanoate. L-Leucine + 2-Oxoglutarate <=> 4-Methyl-2-oxopentanoate + L-Glutamate (R01090, EC 2.6.1.42). Catalysed by branched-chain amino acid aminotransferase: DK389_07295, DK389_11900, DK389_27270.
- 3-Methylbutanoyl-CoA <=> 3-Methylcrotonyl-CoA. 3-Methylbutanoyl-CoA + FAD <=> 3-Methylcrotonyl-CoA + FADH2 (R04095, EC 1.3.8.4, 1.3.8.7). Catalysed by acyl-CoA dehydrogenase: DK389_11940; isovaleryl-CoA dehydrogenase: DK389_23625.
- 3-Methylcrotonyl-CoA <=> 3-Methylglutaconyl-CoA. ATP + 3-Methylcrotonyl-CoA + HCO3- <=> ADP + Orthophosphate + 3-Methylglutaconyl-CoA (R04138, EC 6.4.1.4). Catalysed by 3-methylcrotonyl-CoA carboxylase alpha subunit: DK389_23620.
- Oxaloacetate <=> L-Aspartate. L-Aspartate + 2-Oxoglutarate <=> Oxaloacetate + L-Glutamate (R00355, EC 2.6.1.1). Catalysed by aspartate aminotransferase: DK389_07170, DK389_15185.
- CO2 <=> Formylmethanofuran. Formylmethanofuran + 2 Oxidized ferredoxin + H2O <=> Methanofuran + 2 Reduced ferredoxin + CO2 + 2 H+ (R03015, EC 1.2.7.12). Catalysed by formylmethanofuran dehydrogenase subunit B: DK389_20635.
- Formylmethanofuran <=> 5-Formyl-5,6,7,8-tetrahydromethanopterin. Formylmethanofuran + 5,6,7,8-Tetrahydromethanopterin <=> Methanofuran + 5-Formyl-5,6,7,8-tetrahydromethanopterin (R03390, EC 2.3.1.101). Catalysed by formylmethanofuran--tetrahydromethanopterin N-formyltransferase: fhcD (DK389_20625).
- 5-Formyl-5,6,7,8-tetrahydromethanopterin <=> 5,10-Methenyltetrahydromethanopterin. 5,10-Methenyltetrahydromethanopterin + H2O <=> 5-Formyl-5,6,7,8-tetrahydromethanopterin + H+ (R03464, EC 3.5.4.27). Catalysed by methenyltetrahydromethanopterin cyclohydrolase: DK389_20655.
- Glycine <=> 5-Aminolevulinate. Succinyl-CoA + Glycine <=> 5-Aminolevulinate + CoA + CO2 (R00830, EC 2.3.1.37). Catalysed by 5-aminolevulinate synthase: hemA (DK389_01010), hemA (DK389_02390), hemA (DK389_05920), hemA (DK389_11040).
- Sirohydrochlorin <=> Siroheme. Siroheme + 2 H+ <=> Fe2+ + Sirohydrochlorin (R02864, EC 4.99.1.4). Catalysed by uroporphyrin-III C-methyltransferase / precorrin-2 dehydrogenase / sirohydrochlorin ferrochelatase: cobA.
- Anthraniloyl-CoA <=> 2-Methylquinolin-4-ol. Anthraniloyl-CoA + 2 Malonyl-CoA <=> 2-Methylquinolin-4-ol + 3 CO2 + 3 CoA (R12049, EC 2.3.1.-). Catalysed by acyl carrier protein: DK389_15550, DK389_30030.
- Indoleglycerol phosphate <=> Indole. Indoleglycerol phosphate <=> Indole + D-Glyceraldehyde 3-phosphate (R02340, EC 4.2.1.20). Catalysed by tryptophan synthase alpha chain: DK389_12955; tryptophan synthase beta chain: trpB.
- Acetate <=> Acetyl-CoA. ATP + Acetate + CoA <=> AMP + Diphosphate + Acetyl-CoA (R00235, EC 6.2.1.1). Catalysed by acetyl-CoA synthetase: DK389_12145, acs (DK389_20015), DK389_27755.
- L-Gulonate <=> L-Gulono-1,4-lactone. L-Gulono-1,4-lactone + H2O <=> L-Gulonate (R02933, EC 3.1.1.17). Catalysed by gluconolactonase: DK389_05660, DK389_31160, DK389_31480.
- 5,10-Methylenetetrahydrofolate <=> 5-Methyltetrahydrofolate. 5-Methyltetrahydrofolate + NAD+ <=> 5,10-Methylenetetrahydrofolate + NADH + H+ (R07168, EC 1.5.1.54). Catalysed by methylenetetrahydrofolate reductase (NADH): metF (DK389_14625).
- Thiamin monophosphate <=> Thiamine. Thiamin monophosphate + H2O <=> Thiamine + Orthophosphate (R02135, EC 3.1.3.100). Catalysed by ribosome biogenesis GTPase / thiamine phosphate phosphatase: rsgA (DK389_05340).
- Carbamoyl phosphate <=> N-Carbamoyl-L-aspartate. Carbamoyl phosphate + L-Aspartate <=> Orthophosphate + N-Carbamoyl-L-aspartate (R01397, EC 2.1.3.2). Catalysed by aspartate carbamoyltransferase catalytic subunit: pyrB (DK389_20345).
- N-Carbamoyl-L-aspartate <=> (S)-Dihydroorotate. (S)-Dihydroorotate + H2O <=> N-Carbamoyl-L-aspartate (R01993, EC 3.5.2.3). Catalysed by dihydroorotase: DK389_20150, DK389_20350.
- (S)-Dihydroorotate <=> Orotate. (S)-Dihydroorotate + Quinone <=> Orotate + Hydroquinone (R01868, EC 1.3.5.2). Catalysed by dihydroorotate dehydrogenase: DK389_17400.
- Orotidine 5'-phosphate <=> UMP. Orotidine 5'-phosphate <=> UMP + CO2 (R00965, EC 4.1.1.23). Catalysed by orotidine-5'-phosphate decarboxylase: DK389_15105.
- L-Histidine <=> Urocanate. L-Histidine <=> Urocanate + Ammonia (R01168, EC 4.3.1.3). Catalysed by histidine ammonia-lyase: DK389_23820.
- Nicotinate <=> 6-Hydroxynicotinate. Nicotinate + H2O + 2 Ferricytochrome <=> 6-Hydroxynicotinate + 2 Ferrocytochrome + 2 H+ (R09473, EC 1.17.2.1). Catalysed by nicotinate dehydrogenase subunit A: DK389_20535; nicotinate dehydrogenase subunit B: DK389_20540.
- L-Threonine <=> 2-Oxobutanoate. L-Threonine <=> 2-Oxobutanoate + Ammonia (R00996, EC 4.3.1.19). Catalysed by threonine dehydratase: ilvA (DK389_18710).
- S-Adenosyl-L-homocysteine <=> S-Ribosyl-L-homocysteine. S-Adenosyl-L-homocysteine + H2O <=> S-Ribosyl-L-homocysteine + Adenine (R00194, EC 3.2.2.9). Catalysed by adenosylhomocysteine nucleosidase: DK389_26930, DK389_26935.
- L-Tryptophan <=> 7-Chloro-L-tryptophan. L-Tryptophan + FADH2 + Cl- + Oxygen + H+ <=> 7-Chloro-L-tryptophan + FAD + 2 H2O (R09570, EC 1.14.19.9). Catalysed by tryptophan 7-halogenase: DK389_09215.
- 7,8-Dihydroneopterin 3'-triphosphate <=> 6-Pyruvoyltetrahydropterin. 7,8-Dihydroneopterin 3'-triphosphate <=> 6-Pyruvoyltetrahydropterin + Triphosphate (R04286, EC 4.2.3.12). Catalysed by 6-pyruvoyltetrahydropterin/6-carboxytetrahydropterin synthase: queD.
- D-Glyceraldehyde 3-phosphate <=> (5-Formylfuran-3-yl)methyl phosphate. (5-Formylfuran-3-yl)methyl phosphate + Orthophosphate + 2 H2O <=> 2 D-Glyceraldehyde 3-phosphate (R10935, EC 4.2.3.153). Catalysed by (5-formylfuran-3-yl)methyl phosphate synthase: DK389_20720.
- [5-(Aminomethyl)furan-3-yl]methyl phosphate <=> [5-(Aminomethyl)furan-3-yl]methyl diphosphate. [5-(Aminomethyl)furan-3-yl]methyl phosphate + ATP <=> [5-(Aminomethyl)furan-3-yl]methyl diphosphate + ADP (R11039, EC 2.7.4.31). Catalysed by 5-(aminomethyl)-3-furanmethanol phosphate kinase: DK389_20715.
- L-Tyrosine <=> 3-(4-Hydroxyphenyl)pyruvate. L-Tyrosine + 2-Oxoglutarate <=> 3-(4-Hydroxyphenyl)pyruvate + L-Glutamate (R00734, EC 2.6.1.1, 2.6.1.9). Catalysed by aspartate aminotransferase: DK389_07170, DK389_15185; histidinol-phosphate aminotransferase: DK389_10905.
- 4-Maleylacetoacetate <=> 4-Fumarylacetoacetate (R03181, EC 5.2.1.2). Catalysed by maleylacetoacetate isomerase: maiA (DK389_08965).
- Acetoacetate <=> (R)-3-Hydroxybutanoate. (R)-3-Hydroxybutanoate + NAD+ <=> Acetoacetate + NADH + H+ (R01361, EC 1.1.1.30). Catalysed by 3-hydroxybutyrate dehydrogenase: DK389_12890, DK389_30465.
- L-Serine <=> Pyruvate. L-Serine <=> Pyruvate + Ammonia (R00220, EC 4.3.1.19). Catalysed by threonine dehydratase: ilvA.
- 8-Amino-7-(carboxyamino)nonanoate <=> Dethiobiotin. 8-Amino-7-(carboxyamino)nonanoate + ATP <=> Dethiobiotin + ADP + Orthophosphate (R12934, EC 6.3.3.3). Catalysed by dethiobiotin synthetase: bioD.
- L-Glutamate + L-Cysteine <=> gamma-L-Glutamyl-L-cysteine. ATP + L-Glutamate + L-Cysteine <=> ADP + Orthophosphate + gamma-L-Glutamyl-L-cysteine (R00894, EC 6.3.2.2). Catalysed by glutamate---cysteine ligase / carboxylate-amine ligase: DK389_02580, DK389_16515.
- L-Histidine <=> Hercynine. L-Histidine + 3 S-Adenosyl-L-methionine + H+ <=> Hercynine + 3 S-Adenosyl-L-homocysteine (R01169, EC 2.1.1.44). Catalysed by L-histidine Nalpha-methyltransferase: egtD (DK389_10220), egtD (DK389_24600).
- UDP-N-acetyl-alpha-D-glucosamine <=> UDP-N-acetyl-2-amino-2-deoxy-D-glucuronate. UDP-N-acetyl-alpha-D-glucosamine + 2 NAD+ + H2O <=> UDP-N-acetyl-2-amino-2-deoxy-D-glucuronate + 2 NADH + 2 H+ (R00421, EC 1.1.1.136). Catalysed by UDP-N-acetyl-D-glucosamine dehydrogenase: DK389_08320.
- gamma-Carotene <=> 1'-Hydroxy-gamma-carotene. gamma-Carotene + H2O <=> 1'-Hydroxy-gamma-carotene (R07516, EC 4.2.1.131). Catalysed by carotenoid 1,2-hydratase: DK389_31460.
- 1'-Hydroxy-1',2'-dihydro-beta,psi-caroten-4'-one <=> Thiothece-474. 1'-Hydroxy-1',2'-dihydro-beta,psi-caroten-4'-one + S-Adenosyl-L-methionine <=> Thiothece-474 + S-Adenosyl-L-homocysteine (R12753, EC 2.1.1.210). Catalysed by demethylspheroidene O-methyltransferase: DK389_31445.
- 1D-myo-Inositol 3-phosphate <=> myo-Inositol. 1D-myo-Inositol 3-phosphate + H2O <=> myo-Inositol + Orthophosphate (R01187, EC 3.1.3.25). Catalysed by myo-inositol-1(or 4)-monophosphatase: DK389_15220, DK389_18505.
- Agmatine <=> Putrescine. Agmatine + H2O <=> Putrescine + Urea (R01157, EC 3.5.3.11). Catalysed by agmatinase: DK389_26795.
- L-Arginine <=> Guanidinoacetate. L-Arginine + Glycine <=> L-Ornithine + Guanidinoacetate (R00565, EC 2.1.4.1). Catalysed by glycine amidinotransferase: DK389_19230.
- L-Glutamyl 5-phosphate <=> L-Glutamate 5-semialdehyde. L-Glutamate 5-semialdehyde + Orthophosphate + NADP+ <=> L-Glutamyl 5-phosphate + NADPH + H+ (R03313, EC 1.2.1.41). Catalysed by glutamate-5-semialdehyde dehydrogenase: DK389_18335.
- 1-Acyl-sn-glycerol 3-phosphate <=> Phosphatidate. Phosphatidate + CoA <=> 1-Acyl-sn-glycerol 3-phosphate + Acyl-CoA (R02241, EC 2.3.1.51). Catalysed by 1-acyl-sn-glycerol-3-phosphate acyltransferase: DK389_11645.
- D-glycero-alpha-D-manno-Heptose 7-phosphate <=> D-glycero-alpha-D-manno-Heptose 1,7-bisphosphate. D-glycero-alpha-D-manno-Heptose 7-phosphate + ATP <=> D-glycero-alpha-D-manno-Heptose 1,7-bisphosphate + ADP (R09770, EC 2.7.1.168). Catalysed by D-glycero-alpha-D-manno-heptose-7-phosphate kinase: DK389_08185.
- Prephenate <=> Phenylpyruvate. Prephenate <=> Phenylpyruvate + H2O + CO2 (R01373, EC 4.2.1.51). Catalysed by prephenate dehydratase: DK389_00760.
- Phenylpyruvate <=> L-Phenylalanine. L-Phenylalanine + 2-Oxoglutarate <=> Phenylpyruvate + L-Glutamate (R00694, EC 2.6.1.1, 2.6.1.9). Catalysed by aspartate aminotransferase: DK389_07170, DK389_15185; histidinol-phosphate aminotransferase: DK389_10905.
- Prephenate <=> 3-(4-Hydroxyphenyl)pyruvate. Prephenate + NAD+ <=> 3-(4-Hydroxyphenyl)pyruvate + CO2 + NADH + H+ (R01728, EC 1.3.1.12). Catalysed by cyclohexadieny/prephenate dehydrogenase: DK389_10900.
- L-Arogenate <=> L-Tyrosine. L-Arogenate + NAD+ <=> L-Tyrosine + CO2 + NADH + H+ (R00732, EC 1.3.1.43). Catalysed by cyclohexadieny/prephenate dehydrogenase: DK389_10900.
- L-Arogenate <=> L-Phenylalanine. L-Arogenate <=> L-Phenylalanine + H2O + CO2 (R00691, EC 4.2.1.51). Catalysed by prephenate dehydratase: DK389_00760.
- N-Acylsphingosine <=> Glucosylceramide. UDP-glucose + N-Acylsphingosine <=> UDP + Glucosylceramide (R01497, EC 2.4.1.80). Catalysed by ceramide glucosyltransferase: DK389_00135, DK389_19215, DK389_31850.
- Methanol <=> Formaldehyde. Methanol + 2 Ferricytochrome cL <=> Formaldehyde + 2 Ferrocytochrome cL + 2 H+ (R01146, EC 1.1.2.10, 1.1.2.7). Catalysed by methanol dehydrogenase (cytochrome c) subunit 2: DK389_08295; lanthanide-dependent methanol dehydrogenase: DK389_01595.
- Thiosulfate <=> Tetrathionate. 2 Thiosulfate + 2 Ferricytochrome c <=> Tetrathionate + 2 Ferrocytochrome c (R00029, EC 1.8.2.2). Catalysed by thiosulfate dehydrogenase: DK389_03145.
- UDP-glucuronate <=> UDP-D-galacturonate (R01385, EC 5.1.3.6). Catalysed by UDP-glucuronate 4-epimerase: DK389_08355, DK389_24100.
- Hexadecanoic acid <=> Palmitoyl-CoA. ATP + Hexadecanoic acid + CoA <=> AMP + Palmitoyl-CoA + Diphosphate (R01280, EC 6.2.1.3). Catalysed by long-chain-fatty-acid---CoA ligase: DK389_17460.
- Ubiquinone + NADH + H+ => Ubiquinol + NAD+. Ubiquinone + NADH + H+ + 4 H+ <=> Ubiquinol + NAD+ + 4 H+ (R11945, EC 7.1.1.2). Catalysed by NADH-quinone oxidoreductase subunit A: DK389_14225; NADH-quinone oxidoreductase subunit B: DK389_14230; NADH-quinone oxidoreductase subunit C: DK389_14235; NADH-quinone oxidoreductase subunit D: DK389_14240; NADH-quinone oxidoreductase subunit E: DK389_14245; NADH-quinone oxidoreductase subunit F: DK389_14250; NADH-quinone oxidoreductase subunit G: DK389_14255; NADH-quinone oxidoreductase subunit H: DK389_14260, DK389_21075; NADH-quinone oxidoreductase subunit I: DK389_14265; NADH-quinone oxidoreductase subunit J: DK389_14270; NADH-quinone oxidoreductase subunit K: DK389_14275; NADH-quinone oxidoreductase subunit L: DK389_14280; NADH-quinone oxidoreductase subunit M: DK389_14285, DK389_21095; NADH-quinone oxidoreductase subunit N: DK389_14290, DK389_21100; NAD(P)H-quinone oxidoreductase subunit 3: DK389_21070; NAD(P)H-quinone oxidoreductase subunit 4L: DK389_21085.
- D-Ribose 5-phosphate <=> 5-Phospho-alpha-D-ribose 1-diphosphate. ATP + D-Ribose 5-phosphate <=> AMP + 5-Phospho-alpha-D-ribose 1-diphosphate (R01049, EC 2.7.6.1). Catalysed by ribose-phosphate pyrophosphokinase: DK389_24790.
- Thiosulfate <=> Sulfate. Thiosulfate + 5 H2O + 8 Ferricytochrome c <=> 2 Sulfate + 8 Ferrocytochrome c + 10 H+ (R10151). Catalysed by sulfur-oxidizing protein SoxY: DK389_02720; S-disulfanyl-L-cysteine oxidoreductase SoxD: DK389_22800.
- Hydrogen sulfide <=> Sulfur. Hydrogen sulfide + 2 Ferricytochrome c <=> Sulfur + 2 Ferrocytochrome c + 2 H+ (R09499, EC 1.8.2.3). Catalysed by sulfide dehydrogenase [flavocytochrome c] flavoprotein chain: DK389_04875; cytochrome subunit of sulfide dehydrogenase: DK389_04880.
- 2-Oxoadipate <=> Glutaryl-CoA. 2-Oxoadipate + CoA + NAD+ <=> Glutaryl-CoA + CO2 + NADH + H+ (R01933, EC 1.2.1.-). Catalysed by dihydrolipoyl dehydrogenase: DK389_01125, DK389_12430, lpdA; 2-oxoglutarate dehydrogenase E2 component (dihydrolipoamide succinyltransferase): DK389_12425.
- Malonyl-[acyl-carrier protein] + Hexadecanoyl-[acp] <=> 3-Oxostearoyl-[acp]. Hexadecanoyl-[acp] + Malonyl-[acyl-carrier protein] <=> 3-Oxostearoyl-[acp] + Acyl-carrier protein + CO2 (R07762, EC 2.3.1.179, 2.3.1.41). Catalysed by 3-oxoacyl-[acyl-carrier-protein] synthase I: DK389_07380; 3-oxoacyl-[acyl-carrier-protein] synthase II: fabF, DK389_30680, DK389_30685.
- 3-Oxostearoyl-[acp] <=> (3R)-3-Hydroxyoctadecanoyl-[acyl-carrier protein]. 3-Oxostearoyl-[acp] + NADPH + H+ <=> (3R)-3-Hydroxyoctadecanoyl-[acyl-carrier protein] + NADP+ (R07763, EC 1.1.1.100). Catalysed by 3-oxoacyl-[acyl-carrier protein] reductase: DK389_11960, fabG, DK389_23585, DK389_26780, DK389_26945.
- (3R)-3-Hydroxyoctadecanoyl-[acyl-carrier protein] <=> (2E)-Octadecenoyl-[acp]. (3R)-3-Hydroxyoctadecanoyl-[acyl-carrier protein] <=> (2E)-Octadecenoyl-[acp] + H2O (R07764, EC 2.3.1.-, 4.2.1.-). Catalysed by 3-hydroxyacyl-[acyl-carrier-protein] dehydratase: fabZ, DK389_30690.
- (2E)-Octadecenoyl-[acp] <=> Octadecanoyl-[acyl-carrier protein]. (2E)-Octadecenoyl-[acp] + NADH + H+ <=> Octadecanoyl-[acyl-carrier protein] + NAD+ (R07765, EC 1.3.1.9). Catalysed by enoyl-[acyl-carrier protein] reductase I: DK389_05115, DK389_07385, DK389_20195.
- Retinol <=> Retinal. Retinol + NAD+ <=> Retinal + NADH + H+ (R02124, EC 1.1.1.1). Catalysed by alcohol dehydrogenase, propanol-preferring: DK389_22660.
- CoA <=> Acyl-carrier protein. CoA + Apo-[acyl-carrier protein] <=> Adenosine 3',5'-bisphosphate + Acyl-carrier protein (R01625, EC 2.7.8.7, 2.7.8.-). Catalysed by holo-[acyl-carrier protein] synthase: DK389_16595; 4'-phosphopantetheinyl transferase: DK389_09140.
- Pantetheine 4'-phosphate <=> Dephospho-CoA. Dephospho-CoA + H2O <=> Pantetheine 4'-phosphate + AMP (R03036, EC 3.6.1.9). Catalysed by nucleoside triphosphate diphosphatase: DK389_27260.
- Acetyl-CoA <=> Malonyl-CoA. Malonyl-CoA <=> Acetyl-CoA + CO2 (R00233, EC 4.1.1.9). Catalysed by malonyl-CoA decarboxylase: DK389_14580.
- Butanoyl-CoA <=> Acetoacetyl-CoA. Butanoyl-CoA + Acetoacetate <=> Butanoic acid + Acetoacetyl-CoA (R01365, EC 2.8.3.9). Catalysed by acetate CoA/acetoacetate CoA-transferase alpha subunit: DK389_23320; acetate CoA/acetoacetate CoA-transferase beta subunit: DK389_23325.
- Acetoacetyl-CoA <=> Acetoacetate. Succinyl-CoA + Acetoacetate <=> Succinate + Acetoacetyl-CoA (R00410, EC 2.8.3.5). Catalysed by 3-oxoacid CoA-transferase subunit A: DK389_21930; 3-oxoacid CoA-transferase subunit B: DK389_21935.
- Acetoacetyl-CoA <=> Acetoacetate. Acetoacetyl-CoA + Acetate <=> Acetoacetate + Acetyl-CoA (R01359, EC 2.8.3.8). Catalysed by acetate CoA/acetoacetate CoA-transferase alpha subunit: DK389_23320; acetate CoA/acetoacetate CoA-transferase beta subunit: DK389_23325.
- Acetoacetyl-CoA <=> (S)-3-Hydroxybutanoyl-CoA. (S)-3-Hydroxybutanoyl-CoA + NADP+ <=> Acetoacetyl-CoA + NADPH + H+ (R01976, EC 1.1.1.157). Catalysed by 3-hydroxybutyryl-CoA dehydrogenase: DK389_15680.
- (R)-3-Hydroxybutanoyl-CoA <=> Poly-beta-hydroxybutyrate. n (R)-3-Hydroxybutanoyl-CoA <=> Poly-beta-hydroxybutyrate + n CoA (R04254, EC 2.3.1.304). Catalysed by poly[(R)-3-hydroxyalkanoate] polymerase subunit PhaC: DK389_02190, DK389_19000.
- Poly-beta-hydroxybutyrate <=> (R)-3-((R)-3-Hydroxybutanoyloxy)butanoate. Poly-beta-hydroxybutyrate + H2O <=> Poly[(R)-3-hydroxybutanoate]x + (R)-3-((R)-3-Hydroxybutanoyloxy)butanoate (R05118, EC 3.1.1.75). Catalysed by poly(3-hydroxybutyrate) depolymerase: DK389_03570, DK389_05730, DK389_06485, DK389_08690, DK389_09355, DK389_21735.
- 3-Oxopropanoate <=> beta-Alanine. L-Alanine + 3-Oxopropanoate <=> Pyruvate + beta-Alanine (R00907, EC 2.6.1.18). Catalysed by beta-alanine--pyruvate transaminase: DK389_11535.
- Propanoyl-CoA <=> Propanoyl phosphate. Propanoyl-CoA + Orthophosphate <=> Propanoyl phosphate + CoA (R00921, EC 2.3.1.8). Catalysed by phosphate acetyltransferase: DK389_05135, DK389_25500.
- Methylmalonate <=> (R)-Methylmalonyl-CoA. Methylmalonate + CoA + ATP <=> (R)-Methylmalonyl-CoA + AMP + Diphosphate (R03383, EC 6.2.1.-). Catalysed by malonyl-CoA/methylmalonyl-CoA synthetase: DK389_14585.
- 2,5-Dichloro-4-oxohex-2-enedioate <=> 2,5-Dichloro-carboxymethylenebut-2-en-4-olide. 2,5-Dichloro-carboxymethylenebut-2-en-4-olide + H2O <=> 2,5-Dichloro-4-oxohex-2-enedioate (R06835, EC 3.1.1.45). Catalysed by carboxymethylenebutenolidase: DK389_03810, DK389_30605.
- Fumarate <=> L-Aspartate. L-Aspartate <=> Fumarate + Ammonia (R00490, EC 4.3.1.1). Catalysed by aspartate ammonia-lyase: DK389_17780.
- L-Glutamate <=> L-Glutamine. L-Glutamine + H2O <=> L-Glutamate + Ammonia (R00256, EC 3.5.1.2, 6.3.5.5). Catalysed by glutaminase: DK389_18775; carbamoyl-phosphate synthase large subunit: DK389_17495; carbamoyl-phosphate synthase small subunit: DK389_17505; phosphoribosylformylglycinamidine synthase subunit PurQ / glutaminase: DK389_03595.
- L-Glutamate <=> D-Glutamate (R00260, EC 5.1.1.3). Catalysed by glutamate racemase: DK389_10210.
- 2-Oxoglutarate <=> L-Glutamate. 2 L-Glutamate + NADP+ <=> L-Glutamine + 2-Oxoglutarate + NADPH + H+ (R00114, EC 1.4.1.13). Catalysed by glutamate synthase (NADPH) large chain: DK389_00215; glutamate synthase (NADPH) small chain: gltD.
- (4R)-4-Hydroxy-2-oxoglutarate <=> L-erythro-4-Hydroxyglutamate. L-erythro-4-Hydroxyglutamate + 2-Oxoglutarate <=> (4R)-4-Hydroxy-2-oxoglutarate + L-Glutamate (R05052, EC 2.6.1.1). Catalysed by aspartate aminotransferase: DK389_07170, DK389_15185.
- (4R)-4-Hydroxy-2-oxoglutarate <=> L-erythro-4-Hydroxyglutamate. D-Aspartate + (4R)-4-Hydroxy-2-oxoglutarate <=> Oxaloacetate + L-erythro-4-Hydroxyglutamate (R05053, EC 2.6.1.21). Catalysed by D-alanine transaminase: DK389_06535.
- Glyoxylate <=> Glycolate. Glycolate + Acceptor <=> Glyoxylate + Reduced acceptor (R00476, EC 1.1.99.14). Catalysed by glycolate dehydrogenase FAD-linked subunit: DK389_11810; glycolate dehydrogenase FAD-binding subunit: DK389_17015; glycolate dehydrogenase iron-sulfur subunit: DK389_17020.
- L-Serine + Glyoxylate <=> Glycine + Hydroxypyruvate. L-Serine + Pyruvate <=> Hydroxypyruvate + L-Alanine (R00585, EC 2.6.1.51). Catalysed by alanine-glyoxylate transaminase / serine-glyoxylate transaminase / serine-pyruvate transaminase: DK389_04815, DK389_15325.
- Pyridoxine <=> Pyridoxine phosphate. ATP + Pyridoxine <=> ADP + Pyridoxine phosphate (R01909, EC 2.7.1.35). Catalysed by pyridoxine kinase: DK389_10145.
- Glycine <=> L-Threonine. L-Threonine <=> Glycine + Acetaldehyde (R00751, EC 4.1.2.48). Catalysed by threonine aldolase: DK389_12735, DK389_15720.
- Acetate <=> Acetyl adenylate. ATP + Acetate <=> Diphosphate + Acetyl adenylate (R00316, EC 6.2.1.1). Catalysed by acetyl-CoA synthetase: DK389_12145, acs, DK389_27755.
- Acetyl adenylate <=> Acetyl-CoA. Acetyl adenylate + CoA <=> AMP + Acetyl-CoA (R00236, EC 6.2.1.1). Catalysed by acetyl-CoA synthetase: DK389_12145, acs, DK389_27755.
- Acetaldehyde <=> Acetate. Acetaldehyde + NADP+ + H2O <=> Acetate + NADPH + H+ (R00711, EC 1.2.1.-). Catalysed by aldehyde dehydrogenase: DK389_02425, DK389_04395.
- alpha-D-Ribose 1,2-cyclic phosphate 5-phosphate <=> D-Ribose 1,5-bisphosphate. alpha-D-Ribose 1,2-cyclic phosphate 5-phosphate + H2O <=> D-Ribose 1,5-bisphosphate (R10205, EC 3.1.4.55). Catalysed by phosphoribosyl 1,2-cyclic phosphate phosphodiesterase: DK389_26480.
- (S)-Lactate <=> Lactoyl-CoA. Lactoyl-CoA + Propanoate <=> (S)-Lactate + Propanoyl-CoA (R01449, EC 2.8.3.1). Catalysed by propionate CoA-transferase: DK389_20240.
- Pyruvate <=> (R)-Lactate. (R)-Lactate + 2 Ferricytochrome c <=> Pyruvate + 2 Ferrocytochrome c + 2 H+ (R00197, EC 1.1.2.4). Catalysed by D-lactate dehydrogenase (cytochrome): DK389_05195.
- Acetyl phosphate <=> Acetate. Acetyl phosphate + H2O <=> Acetate + Orthophosphate (R00317, EC 3.6.1.7). Catalysed by acylphosphatase: DK389_19115.
- Pyruvate <=> Acetyl-CoA. Pyruvate + CoA + NAD+ <=> Acetyl-CoA + CO2 + NADH + H+ (R00209, EC 1.2.1.104). Catalysed by pyruvate dehydrogenase E1 component subunit alpha: pdhA (DK389_26190); pyruvate dehydrogenase E1 component subunit beta: DK389_26195; dihydrolipoyl dehydrogenase: DK389_01125, DK389_12430, lpdA; pyruvate dehydrogenase E2 component (dihydrolipoyllysine-residue acetyltransferase): DK389_26205.
- Pyruvate <=> (R)-Lactate. (R)-Lactate + NAD+ <=> Pyruvate + NADH + H+ (R00704, EC 1.1.1.28). Catalysed by D-lactate dehydrogenase: DK389_23295.
- L-Cysteate <=> 3-Sulfopyruvate. L-Cysteate + 2-Oxoglutarate <=> 3-Sulfopyruvate + L-Glutamate (R02433, EC 2.6.1.1). Catalysed by aspartate aminotransferase: DK389_07170, DK389_15185.
- L-Cysteate <=> Pyruvate. L-Cysteate + H2O <=> Pyruvate + HSO3- + Ammonia (R07634, EC 4.4.1.25). Catalysed by L-cysteate sulfo-lyase: DK389_03615.
- Pyruvate <=> D-Alanine. D-Alanine + 2-Oxoglutarate <=> Pyruvate + D-Glutamate (R01148, EC 2.6.1.21). Catalysed by D-alanine transaminase: DK389_06535.
- Pyruvate <=> D-Alanine. D-Amino acid + Pyruvate <=> 2-Oxo acid + D-Alanine (R01344, EC 2.6.1.21). Catalysed by D-alanine transaminase: DK389_06535.
- Pyruvate <=> Mercaptopyruvate. Mercaptopyruvate + Thioredoxin <=> Hydrogen sulfide + Pyruvate + Thioredoxin disulfide (R03105, EC 2.8.1.2). Catalysed by thiosulfate/3-mercaptopyruvate sulfurtransferase: DK389_05040, DK389_24095.
- Pyruvate <=> Acetate. Pyruvate + Ubiquinone + H2O <=> Acetate + Ubiquinol + CO2 (R03145, EC 1.2.5.1). Catalysed by pyruvate dehydrogenase (quinone): DK389_02110, DK389_19845.
- 3-Sulfinylpyruvate <=> 3-Sulfino-L-alanine. 3-Sulfino-L-alanine + 2-Oxoglutarate <=> 3-Sulfinylpyruvate + L-Glutamate (R02619, EC 2.6.1.1). Catalysed by aspartate aminotransferase: DK389_07170, DK389_15185.
- L-Cysteine + [Enzyme]-cysteine <=> [Enzyme]-S-sulfanylcysteine. [Enzyme]-cysteine + L-Cysteine <=> [Enzyme]-S-sulfanylcysteine + L-Alanine (R07460, EC 2.8.1.7). Catalysed by cysteine desulfurase: DK389_20265.
- Sulfoacetaldehyde <=> Acetyl phosphate. Sulfoacetaldehyde + Orthophosphate <=> Acetyl phosphate + Sulfite (R05651, EC 2.3.3.15). Catalysed by sulfoacetaldehyde acetyltransferase: xsc (DK389_25490), xsc (DK389_30420).
- Mercaptopyruvate <=> L-Cysteine. L-Cysteine + 2-Oxoglutarate <=> Mercaptopyruvate + Glutamate (R00896, EC 2.6.1.1). Catalysed by aspartate aminotransferase: DK389_07170, DK389_15185.
- Phosphoenolpyruvate <=> Pyruvate. Nucleoside triphosphate + Pyruvate <=> NDP + Phosphoenolpyruvate (R02320, EC 2.7.1.40). Catalysed by pyruvate kinase: pyk.
- Glyoxylate <=> Glycolate. Glycolate + NAD+ <=> Glyoxylate + NADH + H+ (R00717, EC 1.1.1.26). Catalysed by glyoxylate reductase: DK389_07355.
- 2-Oxoglutarate <=> Succinyl-CoA. 2-Oxoglutarate + CoA + NAD+ <=> Succinyl-CoA + CO2 + NADH + H+ (R08549, EC 1.2.1.105). Catalysed by 2-oxoglutarate dehydrogenase E1 component: sucA; dihydrolipoyl dehydrogenase: DK389_01125, DK389_12430, lpdA; 2-oxoglutarate dehydrogenase E2 component (dihydrolipoamide succinyltransferase): DK389_12425.
- D-Glutamate <=> D-Glutamine. D-Glutamine + H2O <=> D-Glutamate + Ammonia (R01579, EC 3.5.1.2). Catalysed by glutaminase: DK389_18775; phosphoribosylformylglycinamidine synthase subunit PurQ / glutaminase: DK389_03595.
- Succinate semialdehyde <=> 2,4-Dihydroxyhept-2-enedioate. Succinate semialdehyde + Pyruvate <=> 2,4-Dihydroxyhept-2-enedioate (R01647, EC 4.1.2.52). Catalysed by 4-hydroxy-2-oxoheptanedioate aldolase: DK389_05055.
- 2-Methylpropanoyl-CoA <=> 2-Methylprop-2-enoyl-CoA. 2-Methylpropanoyl-CoA + Acceptor <=> 2-Methylprop-2-enoyl-CoA + Reduced acceptor (R02661, EC 1.3.8.7). Catalysed by acyl-CoA dehydrogenase: DK389_11940.
- (S)-3-Hydroxyisobutyrate <=> (S)-Methylmalonate semialdehyde. (S)-3-Hydroxyisobutyrate + NAD+ <=> (S)-Methylmalonate semialdehyde + NADH + H+ (R05066, EC 1.1.1.31). Catalysed by 3-hydroxyisobutyrate dehydrogenase: DK389_17110.
- (S)-Methylmalonate semialdehyde <=> L-3-Aminoisobutanoate. L-Alanine + (S)-Methylmalonate semialdehyde <=> Pyruvate + L-3-Aminoisobutanoate (R04187, EC 2.6.1.18). Catalysed by beta-alanine--pyruvate transaminase: DK389_11535.
- D-Phenylalanine <=> Phenylpyruvate. D-Phenylalanine + 2-Oxoglutarate <=> Phenylpyruvate + D-Glutamate (R01582, EC 2.6.1.21). Catalysed by D-alanine transaminase: DK389_06535.
- 2-Phenylacetamide <=> Phenylacetic acid. 2-Phenylacetamide + H2O <=> Phenylacetic acid + Ammonia (R02540, EC 3.5.1.4). Catalysed by amidase: DK389_07795, DK389_28540.
- Phenylacetic acid <=> Phenylacetaldehyde. Phenylacetaldehyde + NAD+ + H2O <=> Phenylacetic acid + NADH + H+ (R02536, EC 1.2.1.39). Catalysed by phenylacetaldehyde dehydrogenase: DK389_27640.
- 3-Fumarylpyruvate <=> Fumarate + Pyruvate. 3-Fumarylpyruvate + H2O <=> Fumarate + Pyruvate (R01085, EC 3.7.1.20). Catalysed by fumarylpyruvate hydrolase: DK389_23740, DK389_30635.
- 4-Hydroxyphenylacetaldehyde <=> 4-Hydroxyphenylacetate. 4-Hydroxyphenylacetaldehyde + NAD+ + H2O <=> 4-Hydroxyphenylacetate + NADH + H+ (R02695, EC 1.2.1.39). Catalysed by phenylacetaldehyde dehydrogenase: DK389_27640.
- Itaconate <=> Itaconyl-CoA. ATP + Itaconate + CoA <=> ADP + Orthophosphate + Itaconyl-CoA (R02404, EC 6.2.1.5). Catalysed by succinyl-CoA synthetase alpha subunit: DK389_10335, DK389_25445, DK389_30395; succinyl-CoA synthetase beta subunit: DK389_10330, DK389_12405, DK389_25450, DK389_30400.
- GTP <=> GMP. GTP + H2O <=> GMP + Diphosphate (R00426, EC 3.6.1.9). Catalysed by nucleoside triphosphate diphosphatase: DK389_27260.
- GTP <=> Guanosine 3'-diphosphate 5'-triphosphate. ATP + GTP <=> AMP + Guanosine 3'-diphosphate 5'-triphosphate (R00429, EC 2.7.6.5). Catalysed by GTP diphosphokinase / guanosine-3',5'-bis(diphosphate) 3'-diphosphatase: DK389_15530.
